One subsystem of BC01_08 (blhansen/GEM_method_review), a genome-scale metabolic model of an organism or community that the file does not name: 4 reactions and 11 genes.
The model file names no subsystems; reactions are grouped by the subsystem or pathway that their identifiers have in BiGG, VMH, KEGG or MetaCyc, so a group may be only a fragment of its pathway.

1. 3-hydroxyacyl-CoA dehydratase (3-hydroxybutanoyl-CoA) (perioxisome), EC 4.2.1.150, 4.2.1.17, 4.2.1.55
   (S)-3-hydroxybutanoyl-CoA(4-) <-> crotonoyl-CoA(4-) + H2O  (peroxisome)
   Genes: HGNC:3149 or HGNC:3247

2. 3-hydroxyacyl-CoA dehydrogenase (acetoacetyl-CoA) (mitochondria), EC 1.1.1.35
   acetoacetyl-CoA(4-) + H+ + NADH(2-) <-> (S)-3-hydroxybutanoyl-CoA(4-) + NAD(1-)  (mitochondrion)
   Genes: HGNC:4799 or HGNC:4800 or (HGNC:4801 and HGNC:4803)

3. 3-hydroxyacyl-CoA dehydratase (3-hydroxybutanoyl-CoA) (mitochondria), EC 4.2.1.150, 4.2.1.17, 4.2.1.55
   (S)-3-hydroxybutanoyl-CoA(4-) <-> crotonoyl-CoA(4-) + H2O  (mitochondrion)
   Genes: HGNC:3151 or (HGNC:4801 and HGNC:4803) or HGNC:890

4. RE2443
   3-hydroxykynurenine-O-beta-D-glucoside + glutathionate(1-) <-> glutathionyl-3-hydroxykynurenine glucoside + H2O  (mitochondrion)
   Genes: HGNC:16906 or HGNC:4643 or HGNC:7061

Subsystem: Tryptophan metabolism